One subsystem of Generic genome-scale metabolic model of Homo sapiens (QuantitativeBiology/ai-hackathon-humangem), a genome-scale metabolic model of Homo sapiens: 572 reactions and 54 genes (part 2 of 4).

- rosuvastatin-glucuronide -> glucuronate + rosuvastatin-5S-lactone in the endoplasmic reticulum. spontaneous conversion to rosuvastatin-5S-lactone in hepatocytes, no gene assigned. PMID 14693307, 11256847, 22108655, 11950779, 15801541.
- rosuvastatin-5S-lactone [cytosol] <-> rosuvastatin-5S-lactone [endoplasmic reticulum]. RSVLACitr, no gene assigned.
- H2O + rosuvastatin-glucuronide -> glucuronate + H+ + rosuvastatin in the endoplasmic reticulum. beta-glucuronidase of rosuvastatin-glucuronide in hepatocytes, no gene assigned. PMID 14693307, 11256847, 22108655, 11950779, 15801541.
- pravastatin -> 3-alpha-iso-pravastatin in the cytosol. isomerization of pravastatin to 3-alpha-iso-pravastatin in hepatocytes, no gene assigned. PMID 9929499, 1680649, 11192473, 9804052.
- ATP [cytosol] + H2O [cytosol] + 3-alpha-iso-pravastatin [cytosol] -> ADP [cytosol] + H+ [cytosol] + Pi [cytosol] + 3-alpha-iso-pravastatin [extracellular]. efflux of 3-alpha-iso-pravastatin into bile, encoded by ABCC2 or ABCB11 or ABCG2. PMID 16714062, 17177112. Closed in the default model.
- 3-alpha-iso-pravastatin [cytosol] <-> 3-alpha-iso-pravastatin [extracellular]. 3-alpha-iso-pravastatin exit into portal blood, no gene assigned. PMID 11192473.
- 3-alpha-iso-pravastatin [endoplasmic reticulum] <-> 3-alpha-iso-pravastatin [cytosol]. 3ISPVSitr, no gene assigned.
- pravastatin -> 6-epipravastatin in the cytosol. isomerization of pravastatin to 6-epi-pravastatin in hepatocytes, no gene assigned. PMID 9929499, 1680649, 11192473, 9804052.
- ATP [cytosol] + H2O [cytosol] + 6-epipravastatin [cytosol] -> ADP [cytosol] + H+ [cytosol] + Pi [cytosol] + 6-epipravastatin [extracellular]. efflux of 6-epipravastatin into bile, encoded by ABCC2 or ABCB11 or ABCG2. PMID 16714062, 17177112. Closed in the default model.
- 6-epipravastatin [cytosol] <-> 6-epipravastatin [extracellular]. 6-epi-pravastatin exit into portal blood, no gene assigned. PMID 11192473.
- ATP [cytosol] + H2O [cytosol] + pravastatin [cytosol] -> ADP [cytosol] + H+ [cytosol] + Pi [cytosol] + pravastatin [extracellular]. pravastatin efflux into lumen for excretion into feces, encoded by ABCC2 or ABCG2. PMID 17177112. Closed in the default model.
- H+ [extracellular] + pravastatin [extracellular] <-> H+ [cytosol] + pravastatin [cytosol]. uptake of pravastatin by enterocytes via proton coupled mechanism, no gene assigned. PMID 11192473, 1680649, 11192473.
- pravastatin [cytosol] <-> pravastatin [extracellular]. pravastatin exit into portal blood, no gene assigned. PMID 11192473.
- pravastatin [cytosol] <-> pravastatin [endoplasmic reticulum]. PVSitr, no gene assigned.
- 2 H+ + 2 NADPH + 2 O2 + pravastatin -> 2 H2O + 2 NADP+ + 3'-alpha,5'beta-dihydroxy-pravastatin / 3'-alpha5'beta6'beta-trihydroxy pravastatin in the endoplasmic reticulum. conversion of pravastatin to 3-alpha-5-beta-dihydroxy pravastatin in entercoytes (EC 1.14.13.-), encoded by CYP3A4. PMID 9929499, 1680649, 9804052, 11192473. Closed in the default model.
- 3'-alpha,5'beta-dihydroxy-pravastatin / 3'-alpha5'beta6'beta-trihydroxy pravastatin [endoplasmic reticulum] <-> 3'-alpha,5'beta-dihydroxy-pravastatin / 3'-alpha5'beta6'beta-trihydroxy pravastatin [cytosol]. 35DHPVSitr, no gene assigned.
- 3'-alpha,5'beta-dihydroxy-pravastatin / 3'-alpha5'beta6'beta-trihydroxy pravastatin [cytosol] <-> 3'-alpha,5'beta-dihydroxy-pravastatin / 3'-alpha5'beta6'beta-trihydroxy pravastatin [extracellular]. 3-alpha-5-beta-dihydroxy pravastatin exit into portal blood, no gene assigned. PMID 11192473.
- H+ + NADPH + O2 + pravastatin -> H2O + NADP+ + 3'-S-hydroxy-pravastatin in the endoplasmic reticulum. oxidation of pravastatin to 3-hydroxy pravastatin in hepatocytes (EC 1.14.13.-, 1.14.14.94), encoded by CYP3A4 or CYP4F2 or CYP4F3. PMID 9929499, 1680649, 9804052, 11192473.
- 3'-S-hydroxy-pravastatin [endoplasmic reticulum] <-> 3'-S-hydroxy-pravastatin [cytosol]. 3HPVSitr, no gene assigned.
- ATP [cytosol] + H2O [cytosol] + 3'-S-hydroxy-pravastatin [cytosol] -> ADP [cytosol] + H+ [cytosol] + Pi [cytosol] + 3'-S-hydroxy-pravastatin [extracellular]. efflux of 3-S-hydroxy-pravastatin into bile, encoded by ABCC2 or ABCB11 or ABCG2. PMID 16714062, 17177112. Closed in the default model.
- 3'-S-hydroxy-pravastatin [cytosol] <-> 3'-S-hydroxy-pravastatin [extracellular]. 3-hydroxy pravastatin exit into portal blood, no gene assigned. PMID 11192473.
- ATP + CoA + 3'-S-hydroxy-pravastatin -> AMP + PPi + 3'-S-hydroxy-pravastatin-CoA in the cytosol. 3HPVSCOAhc, no gene assigned.
- 3'-S-hydroxy-pravastatin-CoA [mitochondria] <-> 3'-S-hydroxy-pravastatin-CoA [cytosol]. 3HPVSCOAitm, no gene assigned.
- 3'-S-hydroxy-pravastatin-CoA [cytosol] <-> 3'-S-hydroxy-pravastatin-CoA [peroxisome]. 3HPVSCOAitx, no gene assigned.
- 2 CoA + 2 H2O + 2 NAD+ + O2 + 3'-S-hydroxy-pravastatin-CoA -> 2 acetyl-CoA + 2 H+ + 2 H2O2 + 2 NADH + 3'-S-hydroxy-pravastatin-tetranor-CoA in the peroxisome. acyl-CoA oxidase (EC 1.3.3.6, 4.2.1.17, 1.1.1.35, 2.3.1.16), encoded by ACAA1 or EHHADH or HSD17B4 or ACOX1. PMID 1680649.
- 6 H+ + NADPH + 5 SAH + pravastatin -> 2 H2O + NADP+ + 5 SAM + desacyl dehydro-pravastatin in the endoplasmic reticulum. oxidation of pravastatin to desacyl pravastatin in hepatocytes (EC 1.14.13.-), encoded by CYP3A4. PMID 9929499, 1680649, 9804052, 11192474. Closed in the default model.
- desacyl dehydro-pravastatin [endoplasmic reticulum] <-> desacyl dehydro-pravastatin [cytosol]. DSPVSitr, no gene assigned.
- ATP [cytosol] + H2O [cytosol] + desacyl dehydro-pravastatin [cytosol] -> ADP [cytosol] + H+ [cytosol] + Pi [cytosol] + desacyl dehydro-pravastatin [extracellular]. efflux of desacyl dehydro-pravastatin into bile, encoded by ABCC2 or ABCB11 or ABCG2. PMID 16714062, 17177112. Closed in the default model.
- desacyl dehydro-pravastatin [cytosol] <-> desacyl dehydro-pravastatin [extracellular]. exit of desacyl dehydro-pravastatin into hepatic vein, no gene assigned. PMID 1680649, 11192473, 9804052, 16714062, 18563955.
- UDP-glucuronate + pravastatin -> H+ + UDP + pravastatin glucuronide in the endoplasmic reticulum. glucuronidation of pravastatin in hepatocytes, no gene assigned. PMID 1680649, 11950779.
- pravastatin glucuronide [endoplasmic reticulum] <-> pravastatin glucuronide [cytosol]. PVSGLUCitr, no gene assigned.
- ATP [cytosol] + H2O [cytosol] + pravastatin glucuronide [cytosol] -> ADP [cytosol] + H+ [cytosol] + Pi [cytosol] + pravastatin glucuronide [extracellular]. efflux of pravastatin glucuronide into bile, encoded by ABCC2 or ABCB11 or ABCG2. PMID 16714062, 17177112. Closed in the default model.
- pravastatin glucuronide [cytosol] <-> pravastatin glucuronide [extracellular]. exit of pravastatin glucuronide into hepatic vein, no gene assigned. PMID 1680649, 11192473, 9804052, 16714062, 18563955.
- 2 H+ + 2 NADPH + 2 O2 + pravastatin -> H2O2 + 2 NADP+ + triol metabolite of pravastatin in the endoplasmic reticulum. formation of triol metabolite of pravastatin in hepatocytes (EC 1.14.13.-), encoded by CYP3A4. PMID 9929499, 1680649, 9804052, 11192474. Closed in the default model.
- H+ + NADPH + O2 + triol metabolite of pravastatin -> 2 H2O + NADP+ + 3-keto-5,6,-dihydroxy-pravastatin in the endoplasmic reticulum. cytochrome P450 (EC 1.14.13.-), encoded by CYP3A4. PMID 9929499, 1680649, 9804052, 11192474. Closed in the default model.
- 3-keto-5,6,-dihydroxy-pravastatin [endoplasmic reticulum] <-> 3-keto-5,6,-dihydroxy-pravastatin [cytosol]. 56DHPVSitr, no gene assigned.
- ATP [cytosol] + H2O [cytosol] + 3-keto-5,6,-dihydroxy-pravastatin [cytosol] -> ADP [cytosol] + H+ [cytosol] + Pi [cytosol] + 3-keto-5,6,-dihydroxy-pravastatin [extracellular]. efflux of 3-keto-5,6,-dihydroxy-pravastatin into bile, encoded by ABCC2 or ABCB11 or ABCG2. PMID 16714062, 17177112. Closed in the default model.
- 3-keto-5,6,-dihydroxy-pravastatin [cytosol] <-> 3-keto-5,6,-dihydroxy-pravastatin [extracellular]. exit of 3-keto-5,6,-dihydroxy-pravastatin into hepatic vein, no gene assigned. PMID 1680649, 11192473, 9804052, 16714062, 18563955.
- triol metabolite of pravastatin [endoplasmic reticulum] <-> triol metabolite of pravastatin [cytosol]. TRIPVSitr, no gene assigned.
- ATP [cytosol] + H2O [cytosol] + triol metabolite of pravastatin [cytosol] -> ADP [cytosol] + H+ [cytosol] + Pi [cytosol] + triol metabolite of pravastatin [extracellular]. efflux of triol metabolite of pravastatin into bile, encoded by ABCC2 or ABCB11 or ABCG2. PMID 16714062, 17177112. Closed in the default model.
- triol metabolite of pravastatin [cytosol] <-> triol metabolite of pravastatin [extracellular]. exit of triol metabolite of pravastatin into hepatic vein, no gene assigned. PMID 1680649, 11192473, 9804052, 16714062, 18563955.
- ATP [cytosol] + H2O [cytosol] + pitavastatin [cytosol] -> ADP [cytosol] + H+ [cytosol] + Pi [cytosol] + pitavastatin [extracellular]. efflux of pitavastatin by BCRP from the enterocytes into lumen (EC 7.6.2.2), encoded by ABCG2. https://link.springer.com/chapter/10.1007/978-1-4419-0840-7_2 Closed in the default model.
- pitavastatin [cytosol] <-> pitavastatin [extracellular]. efflux of pitavastatin from enterocytes into portal blood, no gene assigned. PMID 17721009, 17657716, 17086094.
- pitavastatin [cytosol] <-> pitavastatin [endoplasmic reticulum]. PTVSTitr, no gene assigned.
- UDP-glucuronate + pitavastatin -> UDP + pitavastatin-glucuronide in the endoplasmic reticulum. glucuronidation of pitavastatin in hepatocytes (EC 2.4.1.17), encoded by UGT1A6 or UGT2B7 or UGT1A1 or UGT1A3 or UGT1A4. PMID 12519692, 15801541, 11950779.
- pitavastatin-glucuronide -> glucuronate + pitavastatin-lactone in the endoplasmic reticulum. pitavastatin acyl glucuronide lactonisation, no gene assigned. PMID 12519692, 15801541, 11950779.
- H2O + pitavastatin-lactone -> H+ + pitavastatin in the endoplasmic reticulum. hydrolysis of latone to free acid form of pitavastatin in hepatocytes (EC 3.1.1.2), encoded by PON3. PMID 12519692, 15801541, 11950779.
- H+ + NADPH + O2 + pitavastatin -> H2O + NADP+ + pitavastatin-M13 in the endoplasmic reticulum. oxidation of pitavastatin to pitavastatin-M13 in hepatocytes (EC 1.14.13.-, 1.14.14.1), encoded by CYP2C9 or CYP2C8. PMID 12519692, 10077432. Closed in the default model.
- pitavastatin-M13 [endoplasmic reticulum] <-> pitavastatin-M13 [cytosol]. PTVSTM13itr, no gene assigned.
- pitavastatin-M13 [cytosol] <-> pitavastatin-M13 [extracellular]. PTVSTM13te, no gene assigned.
- H+ + NADPH + O2 + pitavastatin -> 2 H2O + NADP+ + pitavastatin-M3 in the endoplasmic reticulum. oxidation of pitavastatin to pitavastatin-M3 in hepatocytes (EC 1.14.13.-), encoded by CYP3A4. PMID 12519692, 10077432. Closed in the default model.
- pitavastatin-M3 [cytosol] <-> pitavastatin-M3 [endoplasmic reticulum]. PTVSTM3itr, no gene assigned.
- pitavastatin-lactone [endoplasmic reticulum] <-> pitavastatin-lactone [cytosol]. PTVSTLACitr, no gene assigned.
- pitavastatin-lactone [cytosol] <-> pitavastatin-lactone [extracellular]. exit of pravastatin-lactone into hepatic vein, no gene assigned. PMID 12519692, 22356292.
- ATP [cytosol] + H2O [cytosol] + fluvastatin [cytosol] -> ADP [cytosol] + H+ [cytosol] + Pi [cytosol] + fluvastatin [extracellular]. efflux of fluvastatin into bile for excretion into faeces, no gene assigned. PMID 16046661, 16026004, 11368292. ISBN:9780071769396
- fluvastatin [cytosol] <-> fluvastatin [extracellular]. efflux of fluvastatin from enterocytes into portal blood, no gene assigned. PMID 11368292.
- fluvastatin -> threo-isomer of fluvastain in the cytosol. threo isomer formation of fluvastatin, no gene assigned. PMID 8104114.
- threo-isomer of fluvastain [cytosol] <-> threo-isomer of fluvastain [extracellular]. exit of threo-isomer of fluvastain into hepatic vein for excretion in urine, no gene assigned. PMID 8104114, 11368292.
- fluvastatin [cytosol] <-> fluvastatin [peroxisome]. FVSitx, no gene assigned.
- CoA + H2O + NAD+ + fluvastatin -> acetyl-CoA + H+ + H2O2 + NADH + deoxy-fluvastatin-dinor in the peroxisome. formation of deoxy-fluvastatin-dinor (EC 1.3.3.6, 4.2.1.17, 1.1.1.35, 2.3.1.16), encoded by ACAA1 or EHHADH or HSD17B4 or ACOX1. PMID 9804052, 8104114.
- deoxy-fluvastatin-dinor [cytosol] <-> deoxy-fluvastatin-dinor [peroxisome]. DEOXFVSitx, no gene assigned.
- ATP + CoA + fluvastatin -> AMP + PPi + fluvastatin-CoA form in the cytosol. FVSCOAhc, no gene assigned.
- fluvastatin-CoA form [cytosol] <-> fluvastatin-CoA form [peroxisome]. FVSCOAitx, no gene assigned.
- 4 CoA + 2 FAD + 2 H2O + 4 NAD+ + NADPH + fluvastatin-CoA form -> 4 acetyl-CoA + 2 FADH2 + 3 H+ + 4 NADH + NADP+ + des-isoproylpropionic-acid-fluvastatin-CoA in the peroxisome. acyl-CoA oxidase (fluvastatin-CoA form) (EC 1.3.3.6, 4.2.1.17, 1.1.1.35, 2.3.1.16, 1.14.13.-), encoded by ACAA1 or EHHADH or HSD17B4 or CYP2C9 or ACOX1. PMID 9804052, 8104114.
- des-isoproylpropionic-acid-fluvastatin-CoA [peroxisome] <-> des-isoproylpropionic-acid-fluvastatin-CoA [cytosol]. PROFVSCOAitx, no gene assigned.
- H2O + 2 SAM + des-isoproylpropionic-acid-fluvastatin-CoA -> CoA + 3 H+ + 2 SAH + des-isoproylpropionic-acid-fluvastatin in the cytosol. SAM to SAH conversion, no gene assigned. PMID 9804052, 8104114.
- des-isoproylpropionic-acid-fluvastatin [cytosol] <-> des-isoproylpropionic-acid-fluvastatin [extracellular]. exit of des-isoproylpropionic-acid-fluvastatin into hepatic vein, no gene assigned. PMID 8104114, 11368292.
- fluvastatin [cytosol] <-> fluvastatin [endoplasmic reticulum]. FVSitr, no gene assigned.
- H+ + NADPH + O2 + fluvastatin -> H2O + NADP+ + 5-hydroxy-fluvastatin in the endoplasmic reticulum. oxidation of fluvastatin to 5-hydroxy-fluvastatin in hepatocytes (EC 1.14.13.-, 1.14.14.1), encoded by CYP2D6 or CYP2C9 or CYP2C8 or CYP3A4. PMID 10064574, 11368292, 8104114, 9804052. Closed in the default model.
- UDP-glucuronate + 5-hydroxy-fluvastatin -> H+ + UDP + 5-hydroxy-fluvastatin-glucuronide in the endoplasmic reticulum. glucuronidation of 5-hydroxy-fluvastatin, no gene assigned. PMID 8104114.
- 5-hydroxy-fluvastatin-glucuronide [cytosol] <-> 5-hydroxy-fluvastatin-glucuronide [endoplasmic reticulum]. 5OHFVSGLUitr, no gene assigned.
- UDP-glucuronate + 5-hydroxy-fluvastatin -> H+ + UDP + 6-hydroxy-fluvastatin-glucuronide in the endoplasmic reticulum. glucuronidation of 6-hydroxy-fluvastatin, no gene assigned. PMID 8104114.
- 6-hydroxy-fluvastatin-glucuronide [cytosol] <-> 6-hydroxy-fluvastatin-glucuronide [endoplasmic reticulum]. 6OHFVSGLUitr, no gene assigned.
- 5-hydroxy-fluvastatin [endoplasmic reticulum] <-> 5-hydroxy-fluvastatin [cytosol]. 5OHFVSitr, no gene assigned.
- ATP [cytosol] + H2O [cytosol] + 5-hydroxy-fluvastatin [cytosol] -> ADP [cytosol] + H+ [cytosol] + Pi [cytosol] + 5-hydroxy-fluvastatin [extracellular]. efflux of 5-hydroxy-fluvastatin into bile for excretion into faeces, no gene assigned. PMID 16046661, 16026004, 11368292. ISBN:9780071769396
- H+ + NADPH + O2 + fluvastatin -> H2O + NADP+ + 6-hydroxy-fluvastatin in the endoplasmic reticulum. oxidation of fluvastatin to 6-hydroxy-fluvastatin in hepatocytes (EC 1.14.13.-), encoded by CYP2C9. PMID 10064574, 11368292, 8104114, 9804052. Closed in the default model.
- 6-hydroxy-fluvastatin [cytosol] <-> 6-hydroxy-fluvastatin [endoplasmic reticulum]. 6OHFVSitr, no gene assigned.
- 4 H+ + NADPH + O2 + 3 SAH + fluvastatin -> H2O2 + NADP+ + 3 SAM + N-desisopropyl-fluvastatin in the endoplasmic reticulum. oxidation of fluvastatin to N-desisopropyl-fluvastatin in hepatocytes (EC 1.14.13.-), encoded by CYP2C9. PMID 10064574, 11368292, 8104114, 9804052. Closed in the default model.
- N-desisopropyl-fluvastatin [cytosol] <-> N-desisopropyl-fluvastatin [endoplasmic reticulum]. DESFVSitr, no gene assigned.
- UDP-glucuronate + fluvastatin -> UDP + fluvstatin-glucuronide in the endoplasmic reticulum. glucuronidation of fluvastatin, no gene assigned. PMID 15801541, 11950779, 8104114.
- fluvstatin-glucuronide -> glucuronate + trans-lactone-fluvastatin in the endoplasmic reticulum. fluvastatin acyl glucuronide lactonisation, no gene assigned. PMID 15801541, 11950779, 8104114.
- H2O + trans-lactone-fluvastatin -> H+ + fluvastatin in the endoplasmic reticulum. hydrolysis of lactone to fluvastatin in hepatocytes, no gene assigned. PMID 15801541, 11950779, 8104114.
- trans-lactone-fluvastatin [endoplasmic reticulum] <-> trans-lactone-fluvastatin [cytosol]. TLACFVSitr, no gene assigned.
- trans-lactone-fluvastatin [cytosol] <-> trans-lactone-fluvastatin [extracellular]. exit of trans-lactone-fluvastatin into hepatic vein for excretion in urine, no gene assigned. PMID 8104114, 11368292.
- H2O + atorvastatin-lactone -> H+ + atorvastatin-acid in the cytosol. conversion of lactone to acid form of atorvastatin in hepatocytes (EC 3.1.1.2), encoded by PON3. PMID 11038166, 14531725, 11950779.
- H+ [extracellular] + atorvastatin-acid [extracellular] <-> H+ [cytosol] + atorvastatin-acid [cytosol]. uptake of atorvastatin by enterocytes by MCT1, encoded by SLC16A1. PMID 10751037, 14695265, 9639576.
- atorvastatin-acid [extracellular] <-> atorvastatin-acid [cytosol]. passive diffusion of atorvastatin into enterocytes, no gene assigned. PMID 21710988, 14531725.
- ATP [cytosol] + H2O [cytosol] + atorvastatin-acid [cytosol] -> ADP [cytosol] + H+ [cytosol] + Pi [cytosol] + atorvastatin-acid [extracellular]. efflux of atorvastatin acid by P-gp from the enterocytes into lumen (EC 7.6.2.2), encoded by ABCB1. PMID 10751037, 15616150.
- ATP + atorvastatin-acid -> AMP + PPi + atorvastatin-lactone in the cytosol. lactonization of atorvastatin in hepatocytes, no gene assigned. PMID 11038166, 14531725, 11950779.
- atorvastatin-lactone [extracellular] <-> atorvastatin-lactone [cytosol]. passive diffusion of atorvastatin lactone into hepatocytes, no gene assigned. PMID 21710988, 14531725.
- ATP [cytosol] + H2O [cytosol] + atorvastatin-lactone [cytosol] -> ADP [cytosol] + H+ [cytosol] + Pi [cytosol] + atorvastatin-lactone [extracellular]. efflux of atorvastatin lactone by P-gp from the enterocytes into lumen (EC 7.6.2.2), encoded by ABCB1. PMID 15616150.
- atorvastatin-lactone [cytosol] <-> atorvastatin-lactone [endoplasmic reticulum]. ATVLACitr, no gene assigned.
- H+ + NADPH + O2 + atorvastatin-lactone -> H2O + NADP+ + 2-hydroxy-atorvastatin-lactone / ortho-hydroxy-atorvastatin lactone in the endoplasmic reticulum. cytochrome P450 (atorvastatin-lactone) (EC 1.14.13.-, 1.14.14.1), encoded by CYP3A5 or CYP3A4. PMID 14531725, 9804052, 12036392, 15998357, 16388406, 18720283.
- UDP-glucuronate + 2-hydroxy-atorvastatin-lactone / ortho-hydroxy-atorvastatin lactone -> H+ + UDP + 2-hydroxy-atorvastatin-lactone-glucuronide in the endoplasmic reticulum. glucuronidation of 2-hydroxy-atorvastatin-lactone in hepatocytes (EC 2.4.1.17), encoded by UGT1A3 or UGT1A4. PMID 17470524, 16258024.
- 2-hydroxy-atorvastatin-lactone-glucuronide [endoplasmic reticulum] <-> 2-hydroxy-atorvastatin-lactone-glucuronide [cytosol]. 2HATVLACGLUCitr, no gene assigned.
- ATP [cytosol] + H2O [cytosol] + 2-hydroxy-atorvastatin-lactone-glucuronide [cytosol] -> ADP [cytosol] + H+ [cytosol] + Pi [cytosol] + 2-hydroxy-atorvastatin-lactone-glucuronide [extracellular]. efflux of 2-hydroxy-atorvastatin-lactone-glucuronide into bile, encoded by ABCC2 or ABCB1. PMID 17470524, 16258024.
- H+ + NADPH + O2 + atorvastatin-lactone -> H2O + NADP+ + 4-hydroxy-atorvastatin-lactone / para-hydroxy-atorvastatin lactone in the endoplasmic reticulum. cytochrome P450 (atorvastatin-lactone) (EC 1.14.13.-, 1.14.14.1), encoded by CYP3A5 or CYP3A4. PMID 14531725, 9804052, 12036392, 15998357, 16388406, 18720283.
- 4-hydroxy-atorvastatin-lactone / para-hydroxy-atorvastatin lactone [endoplasmic reticulum] <-> 4-hydroxy-atorvastatin-lactone / para-hydroxy-atorvastatin lactone [cytosol]. 4HATVLACitr, no gene assigned.
- H2O + 4-hydroxy-atorvastatin-lactone / para-hydroxy-atorvastatin lactone -> H+ + 4-hydroxy-atorvastatin-acid / para-hydroxy-atorvastatin acid in the cytosol. conversion of 4-hydroxy-atorvastatin-lactone to its acid form in hepatocytes (EC 3.1.1.2), encoded by PON3. PMID 11038166, 14531725, 11950779.
- ATP [cytosol] + H2O [cytosol] + 4-hydroxy-atorvastatin-acid / para-hydroxy-atorvastatin acid [cytosol] -> ADP [cytosol] + H+ [cytosol] + Pi [cytosol] + 4-hydroxy-atorvastatin-acid / para-hydroxy-atorvastatin acid [extracellular]. efflux of 4-hydroxy-atorvastatin-acid into bile, encoded by ABCC2 or ABCB1. PMID 17470524, 16258024.
- 4-hydroxy-atorvastatin-acid / para-hydroxy-atorvastatin acid [cytosol] <-> 4-hydroxy-atorvastatin-acid / para-hydroxy-atorvastatin acid [extracellular]. efflux of 4-hydroxy-atorvastatin-acid into portal blood, no gene assigned. PMID 14531725, 9804052, 12036392, 18720283.
- ATP + 4-hydroxy-atorvastatin-acid / para-hydroxy-atorvastatin acid -> AMP + PPi + 4-hydroxy-atorvastatin-lactone / para-hydroxy-atorvastatin lactone in the cytosol. conversion of 4-hydroxy-atorvastatin-lactone to its acid form in hepatocytes, no gene assigned. PMID 11038166, 14531725, 11950779.
- ATP [cytosol] + H2O [cytosol] + 4-hydroxy-atorvastatin-lactone / para-hydroxy-atorvastatin lactone [cytosol] -> ADP [cytosol] + H+ [cytosol] + Pi [cytosol] + 4-hydroxy-atorvastatin-lactone / para-hydroxy-atorvastatin lactone [extracellular]. efflux of 4-hydroxy-atorvastatin-lactone into bile, encoded by ABCC2 or ABCB1. PMID 17470524, 16258024.
- 4-hydroxy-atorvastatin-lactone / para-hydroxy-atorvastatin lactone [cytosol] <-> 4-hydroxy-atorvastatin-lactone / para-hydroxy-atorvastatin lactone [extracellular]. efflux of 4-hydroxy-atorvastatin-lactone into portal blood, no gene assigned. PMID 14531725, 9804052, 12036392, 18720283.
- 4-hydroxy-atorvastatin-acid / para-hydroxy-atorvastatin acid [endoplasmic reticulum] <-> 4-hydroxy-atorvastatin-acid / para-hydroxy-atorvastatin acid [cytosol]. 4HATVACIDitr, no gene assigned.
- UDP-glucuronate + atorvastatin-lactone -> H+ + UDP + atorvastatin-lactone-ether-glucuronide / G3 in the endoplasmic reticulum. UDP glucuronosyltransferase (atorvastatin-lactone) (EC 2.4.1.17), encoded by UGT2B7 or UGT1A1 or UGT1A8 or UGT1A3 or UGT1A4. PMID 17470524.
- H2O + atorvastatin-lactone-ether-glucuronide / G3 -> glucuronate + atorvastatin-lactone in the endoplasmic reticulum. atorvastatin-lactone-ether... hydrolysis, no gene assigned. PMID 17470524.
- atorvastatin-acid [cytosol] <-> atorvastatin-acid [endoplasmic reticulum]. ATVACIDitr, no gene assigned.
- H+ + NADPH + O2 + atorvastatin-acid -> H2O + NADP+ + 2-hydroxy-atorvastatin-acid / ortho-hydroxy-atorvastatin acid in the endoplasmic reticulum. oxidation of atorvastatin acid to 2-hydroxy-atorvastatin-acid in hepatocytes (EC 1.14.13.-, 1.14.14.1), encoded by CYP3A5 or CYP2C8 or CYP3A4. PMID 14531725, 9804052, 12036392, 15998357, 16388406, 18720283.
- UDP-glucuronate + 2-hydroxy-atorvastatin-acid / ortho-hydroxy-atorvastatin acid -> UDP + 2-hydroxy-atorvastatin-acyl-glucuronide in the endoplasmic reticulum. glucuronidation of 2-hydroxy-atorvastatin-acid in hepatocytes (EC 2.4.1.17), encoded by UGT1A3 or UGT1A4. PMID 17470524, 16258024.
- 2-hydroxy-atorvastatin-acyl-glucuronide [endoplasmic reticulum] <-> 2-hydroxy-atorvastatin-acyl-glucuronide [cytosol]. 2HATVACIDGLUCitr, no gene assigned.
- ATP [cytosol] + H2O [cytosol] + 2-hydroxy-atorvastatin-acyl-glucuronide [cytosol] -> ADP [cytosol] + H+ [cytosol] + Pi [cytosol] + 2-hydroxy-atorvastatin-acyl-glucuronide [extracellular]. efflux of 2-hydroxy-atorvastatin-acyl-glucuronide into bile, encoded by ABCC2 or ABCB1. PMID 17470524, 16258024.
- 2-hydroxy-atorvastatin-acid / ortho-hydroxy-atorvastatin acid [endoplasmic reticulum] <-> 2-hydroxy-atorvastatin-acid / ortho-hydroxy-atorvastatin acid [cytosol]. 2HATVACIDitr, no gene assigned.
- ATP + 2-hydroxy-atorvastatin-acid / ortho-hydroxy-atorvastatin acid -> AMP + PPi + 2-hydroxy-atorvastatin-lactone / ortho-hydroxy-atorvastatin lactone in the cytosol. conversion of 2-hydroxy-atorvastatin-acid to its lactone form in hepatocytes, no gene assigned. PMID 11038166, 14531725, 11950779.
- H2O + 2-hydroxy-atorvastatin-lactone / ortho-hydroxy-atorvastatin lactone -> H+ + 2-hydroxy-atorvastatin-acid / ortho-hydroxy-atorvastatin acid in the cytosol. conversion of 2-hydroxy-atorvastatin-lactone to its acid form in hepatocytes (EC 3.1.1.2), encoded by PON3. PMID 11038166, 14531725, 11950779.
- ATP [cytosol] + H2O [cytosol] + 2-hydroxy-atorvastatin-acid / ortho-hydroxy-atorvastatin acid [cytosol] -> ADP [cytosol] + H+ [cytosol] + Pi [cytosol] + 2-hydroxy-atorvastatin-acid / ortho-hydroxy-atorvastatin acid [extracellular]. efflux of 2-hydroxy-atorvastatin-acid into bile, encoded by ABCC2 or ABCB1. PMID 17470524, 16258024.
- 2-hydroxy-atorvastatin-acid / ortho-hydroxy-atorvastatin acid [cytosol] <-> 2-hydroxy-atorvastatin-acid / ortho-hydroxy-atorvastatin acid [extracellular]. efflux of 2-hydroxy-atorvastatin-acid into portal blood, no gene assigned. PMID 14531725, 9804052, 12036392, 18720283.
- ATP [cytosol] + H2O [cytosol] + 2-hydroxy-atorvastatin-lactone / ortho-hydroxy-atorvastatin lactone [cytosol] -> ADP [cytosol] + H+ [cytosol] + Pi [cytosol] + 2-hydroxy-atorvastatin-lactone / ortho-hydroxy-atorvastatin lactone [extracellular]. efflux of 2-hydroxy-atorvastatin-lactone into bile, encoded by ABCC2 or ABCB1. PMID 17470524, 16258024.
- 2-hydroxy-atorvastatin-lactone / ortho-hydroxy-atorvastatin lactone [cytosol] <-> 2-hydroxy-atorvastatin-lactone / ortho-hydroxy-atorvastatin lactone [extracellular]. efflux of 2-hydroxy-atorvastatin-lactone into portal blood, no gene assigned. PMID 14531725, 9804052, 12036392, 18720283.
- H+ + NADPH + O2 + atorvastatin-acid -> H2O + NADP+ + 4-hydroxy-atorvastatin-acid / para-hydroxy-atorvastatin acid in the endoplasmic reticulum. oxidation of atorvastatin acid to 4-hydroxy-atorvastatin-acid in hepatocytes (EC 1.14.13.-, 1.14.14.1), encoded by CYP3A5 or CYP2C8 or CYP3A4. PMID 14531725, 9804052, 12036392, 15998357, 16388406, 18720283.
- UDP-glucuronate + atorvastatin-acid -> UDP + atorvastatin-acyl-glucuronide / G2 in the endoplasmic reticulum. UDP glucuronosyltransferase (atorvastatin-acid) (EC 2.4.1.17), encoded by UGT2B7 or UGT1A1 or UGT1A8 or UGT1A3 or UGT1A4. PMID 17470524.
- atorvastatin-acyl-glucuronide / G2 -> glucuronate + atorvastatin-lactone in the endoplasmic reticulum. spontaneous conversion of glucuronide (G2) to lactone form of atorvastatin, no gene assigned. PMID 17470524.
- 2 UDP-glucuronate + atorvastatin-acid -> 2 H+ + 2 UDP + atorvastatin-ether-glucuronide -G1 in the endoplasmic reticulum. UDP glucuronosyltransferase (atorvastatin-acid) (EC 2.4.1.17), encoded by UGT1A9 or UGT1A3 or UGT1A4. PMID 17470524.
- 2 H2O + atorvastatin-ether-glucuronide -G1 -> 2 glucuronate + atorvastatin-acid in the endoplasmic reticulum. atorvastatin-ether-glucuronide -G1 hydrolysis, no gene assigned. PMID 17470524.
- Torasemide [extracellular] <-> Torasemide [cytosol]. uptake of torasemide into enterocytes via diffusion, no gene assigned.
- Torasemide [cytosol] <-> Torasemide [endoplasmic reticulum]. TMDitr, no gene assigned.
- H+ + NADPH + O2 + Torasemide -> H2O + NADP+ + Torasemide-M1 in the endoplasmic reticulum. tolyl methylhydroxylation of torasemide in hepatocytes (EC 1.14.13.-), encoded by CYP2C9. PMID 7891318, 9474471, 15592327, 16969365, 19442083. Closed in the default model.
- O2 + Torasemide-M1 -> H+ + H2O + Torasemide-M5 in the endoplasmic reticulum. oxidation of torasemide-M1 to M5 in hepatocytes (EC 1.14.13.-), encoded by CYP2C9. PMID 7891318, 9474471, 15592327, 16969365, 19442083. Closed in the default model.
- Torasemide-M5 [cytosol] <-> Torasemide-M5 [endoplasmic reticulum]. TMDM5itr, no gene assigned.
- Torasemide-M1 [endoplasmic reticulum] <-> Torasemide-M1 [cytosol]. TMDM1itr, no gene assigned.
- H+ + NADPH + O2 + Torasemide -> H2O + NADP+ + Torasemide-M3 in the endoplasmic reticulum. hydroxylation of torasemide to torasemide-M3 in hepatocytes, no gene assigned. PMID 7891318, 9474471, 15592327, 16969365, 19442083.
- Torasemide-M3 [cytosol] <-> Torasemide-M3 [endoplasmic reticulum]. TMDM3itr, no gene assigned.
- AKG [cytosol] + Na+ [extracellular] + Torasemide [extracellular] -> AKG [extracellular] + Na+ [cytosol] + Torasemide [cytosol]. uptake of torasemide into hepatocytes via OAT1, encoded by SLC22A6. PMID 15039295, 16934049, 15592327, 10919840. Closed in the default model.
- ATP [cytosol] + H2O [cytosol] + Losartan [cytosol] -> ADP [cytosol] + H+ [cytosol] + Pi [cytosol] + Losartan [extracellular]. efflux of losartan by P-gp from the enterocytes into lumen (EC 7.6.2.2), encoded by ABCB1. PMID 20103563.
- Losartan [extracellular] <-> Losartan [cytosol]. uptake of losartan via diffusion into enterocytes, no gene assigned. PMID 10725273, 18824524.
- Losartan [cytosol] <-> Losartan [endoplasmic reticulum]. LSTNitr, no gene assigned.
- O2 + Losartan -> H+ + H2O + Losartan-E3174/ losartan-M6 in the endoplasmic reticulum. oxidation of losartan to active metabolite EXP3174 (M6) in hepatocytes (EC 1.14.13.-), encoded by CYP2C9 or CYP3A4. PMID 16029066, 7736913, 1352222, 8529329, 7736926, 11408373. Closed in the default model.
- UDP-glucuronate + Losartan-E3174/ losartan-M6 -> UDP + Losartan-M4 (glucuronide derivative) in the endoplasmic reticulum. glucuronidation of losartan-M6 to losartan-M4 in hepatocytes, no gene assigned. PMID 16029066, 1352222, 18378273.
- Losartan-M4 (glucuronide derivative) [cytosol] <-> Losartan-M4 (glucuronide derivative) [endoplasmic reticulum]. LSTNM4itr, no gene assigned.
- Losartan-E3174/ losartan-M6 [endoplasmic reticulum] <-> Losartan-E3174/ losartan-M6 [cytosol]. LST4EXPitr, no gene assigned.
- UDP-glucuronate + Losartan -> UDP + Losartan-N1-glucuronide in the endoplasmic reticulum. formation of losartan-N1-glucuronide in hepatocytes (EC 2.4.1.17), encoded by UGT1A10. PMID 18378273.
- Losartan-N1-glucuronide [cytosol] <-> Losartan-N1-glucuronide [endoplasmic reticulum]. LSTN1GLUCitr, no gene assigned.
- H+ + NADPH + O2 + Losartan -> H2O + NADP+ + Losartan-M1 in the endoplasmic reticulum. oxidation of losartan to Losartan-M1 in hepatocytes (EC 1.14.13.-), encoded by CYP2C9 or CYP3A4. PMID 16029066, 1352222, 18378273. Closed in the default model.

Subsystem: Drug metabolism